525284.18 (emmamglass/bacterialvaginosis_interactions): Galactose metabolism
Organism: Gardnerella vaginalis ATCC 14019
7 reactions and 18 genes.
The model file names no subsystems; reactions are grouped by the subsystem or pathway that their identifiers have in BiGG, VMH, KEGG or MetaCyc, so a group may be only a fragment of its pathway.
The model names genes by KEGG entries, such as gvg:HMPREF0421_21247. These are probably homologs, not this organism's own genes.

1. Lactose galactohydrolase, EC 3.2.1.108
   beta-Lactose + H2O ⇌ beta D-Galactose + ALPHA-D-GLUCOSE  (cytosol)
   Genes: gvg:HMPREF0421_21247 or lrs:PX52LOC_03356 or gvg:HMPREF0421_20100 or bbp:BBPR_0482 or alus:STSP2_02529 or gvg:HMPREF0421_21246

2. Sucrose Alpha-Glucohydrolase, EC 3.2.1.10, 3.2.1.20, 3.2.1.26
   Sucrose + H2O ⇌ D-Fructose + ALPHA-D-GLUCOSE  (cytosol)
   Genes: aft:BBF96_01660 or bfr:BF1397 or gvg:HMPREF0421_20204 or ane:AN27039_2097

3. Protein-N(pai)-phosphohistidine:sugar N(pai)-phosphotransferase, EC 2.7.1.69
   Protein N-pros-phosphohistidine + beta-Lactose ⇌ Lactose-6-phosphate + Protein histidine  (cytosol)
   Genes: erm:EYR00_14535

4. 4-epimerase, EC 5.1.3.2
   UDP-glucose ⇌ UDP-galactose  (cytosol)
   Genes: gvg:HMPREF0421_21174 or con:TQ29_09885

5. UDP-D-galactopyranose furanomutase, EC 5.4.99.9
   UDP-galactose ⇌ UDP-D-galacto-1,4-furanose  (cytosol)
   Genes: lacy:A4V08_23345 or gvg:HMPREF0421_20414

6. UDPglucose:alpha-D-galactose-1-phosphate uridylyltransferase, EC 2.7.7.12
   UDP-glucose + D-Galactose 1-phosphate ⇌ Glucose-1-phosphate + UDP-galactose  (cytosol)
   Genes: gvg:HMPREF0421_21097 or gvg:HMPREF0421_21183

7. ATP:D-galactose 1-phosphotransferase, EC 2.7.1.6
   ATP + Galactose ⇌ ADP + H+ + D-Galactose 1-phosphate  (cytosol)
   Genes: gvg:HMPREF0421_21182